Metabolic pathways - Salmonella enterica subsp. enterica serovar Gallinarum/pullorum RKS5078 (part 10 of 10)
KEGG pathway sel01100
Organism: Salmonella enterica subsp. enterica serovar Gallinarum/pullorum RKS5078 (Prokaryotes > Bacteria > Enterobacteria > Salmonella)
The steps and any description are KEGG's general ones. This genome's genes are matched to them by orthology.

Further reactions:
* Propane-1,2-diol <=> Propanal. Propane-1,2-diol <=> Propanal + H2O (R02376, EC 4.2.1.28). Catalysed by propanediol dehydratase large subunit: pduC (SPUL_0860); propanediol dehydratase medium subunit: pduD (SPUL_0859); propanediol dehydratase small subunit: pduE (SPUL_0858).
* Propane-1-ol <=> Propanal. Propane-1-ol + NAD+ <=> Propanal + NADH + H+ (R02377, EC 1.1.1.202). Catalysed by 1-propanol dehydrogenase: pduQ (SPUL_0848).
* L-Rhamnose <=> L-Rhamnulose (R02437, EC 5.3.1.14). Catalysed by L-rhamnose isomerase: rhaA (SPUL_3621).
* L-Rhamnulose <=> L-Rhamnulose 1-phosphate. ATP + L-Rhamnulose <=> ADP + L-Rhamnulose 1-phosphate (R03014, EC 2.7.1.5). Catalysed by rhamnulokinase: rhaB.
* L-Rhamnulose 1-phosphate <=> Glycerone phosphate. L-Rhamnulose 1-phosphate <=> Glycerone phosphate + (S)-Lactaldehyde (R02263, EC 4.1.2.19). Catalysed by rhamnulose-1-phosphate aldolase: rhaD.
* L-Rhamnonate <=> 2-Dehydro-3-deoxy-L-rhamnonate. L-Rhamnonate <=> 2-Dehydro-3-deoxy-L-rhamnonate + H2O (R03774, EC 4.2.1.90). Catalysed by L-rhamnonate dehydratase: yfaW (SPUL_0600).
* 2-Dehydro-3-deoxy-L-rhamnonate <=> (S)-Lactaldehyde. 2-Dehydro-3-deoxy-L-rhamnonate <=> (S)-Lactaldehyde + Pyruvate (R02261, EC 4.1.2.53). Catalysed by 2-dehydro-3-deoxy-L-rhamnonate aldolase: SPUL_0602.
* Deoxycytidine <=> Deoxyuridine. Deoxycytidine + H2O <=> Deoxyuridine + Ammonia (R02485, EC 3.5.4.5). Catalysed by cytidine deaminase: cdd.
* Deoxyuridine <=> dUMP. ATP + Deoxyuridine <=> ADP + dUMP (R02099, EC 2.7.1.21). Catalysed by thymidine kinase: tdk.
* Deoxyuridine <=> dUMP. dUMP + H2O <=> Deoxyuridine + Orthophosphate (R02102, EC 3.1.3.5, 3.1.3.89, 3.1.3.-). Catalysed by 5'-nucleotidase: nagD; 5'/3'-nucleotidase: surE; 5'-deoxynucleotidase: SPUL_0556; pyrimidine 5'-nucleotidase: SPUL_4549; 5'-nucleotidase / UDP-sugar diphosphatase: ushA.
* Deoxyuridine <=> Uracil. Deoxyuridine + Orthophosphate <=> Uracil + 2-Deoxy-D-ribose 1-phosphate (R02484, EC 2.4.2.3, 2.4.2.4, 2.4.2.1). Catalysed by uridine phosphorylase: udp; thymidine phosphorylase: deoA; purine-nucleoside phosphorylase: xapA; purine-nucleoside phosphorylase: deoD.
* (R)-Lactaldehyde <=> Methylglyoxal. (R)-Lactaldehyde + NAD+ <=> Methylglyoxal + NADH + H+ (R02527, EC 1.1.1.79). Catalysed by glyoxylate/hydroxypyruvate reductase: ycdW.
* (R)-S-Lactoylglutathione <=> Methylglyoxal. (R)-S-Lactoylglutathione <=> Glutathione + Methylglyoxal (R02530, EC 4.4.1.5). Catalysed by lactoylglutathione lyase: gloA (SPUL_1250).
* Mannitol <=> D-Mannitol 1-phosphate. Protein N(pi)-phospho-L-histidine + Mannitol <=> Protein histidine + D-Mannitol 1-phosphate (R02704, EC 2.7.1.197). Catalysed by mannitol PTS system EIICBA or EIICB component: mtlA (SPUL_3880).
* beta-D-Fructose 6-phosphate <=> alpha-D-Glucose 6-phosphate. alpha-D-Glucose 6-phosphate <=> beta-D-Fructose 6-phosphate (R02740, EC 5.3.1.9). Catalysed by glucose-6-phosphate isomerase: pgi.
* 2-Deoxy-D-ribose 1-phosphate <=> 2-Deoxy-D-ribose 5-phosphate (R02749, EC 5.4.2.7). Catalysed by phosphopentomutase: deoB.
* 2-Deoxy-D-ribose 5-phosphate <=> D-Glyceraldehyde 3-phosphate. 2-Deoxy-D-ribose 5-phosphate <=> D-Glyceraldehyde 3-phosphate + Acetaldehyde (R01066, EC 4.1.2.4). Catalysed by deoxyribose-phosphate aldolase: deoC (SPUL_4558).
* 2-Deoxy-D-ribose 5-phosphate <=> Deoxyribose. 2-Deoxy-D-ribose 5-phosphate + ADP <=> Deoxyribose + ATP (R02750, EC 2.7.1.15, 2.7.1.229). Catalysed by ribokinase: rbsK, SPUL_3774.
* 3-Oxoacyl-[acyl-carrier protein] <=> (3R)-3-Hydroxyacyl-[acyl-carrier protein]. (3R)-3-Hydroxyacyl-[acyl-carrier protein] + NADP+ <=> 3-Oxoacyl-[acyl-carrier protein] + NADPH + H+ (R02767, EC 1.1.1.100). Catalysed by 3-oxoacyl-[acyl-carrier protein] reductase: fabG.
* (3R)-3-Hydroxyacyl-[acyl-carrier protein] <=> trans-2,3-Dehydroacyl-[acyl-carrier protein]. (3R)-3-Hydroxyacyl-[acyl-carrier protein] <=> trans-2,3-Dehydroacyl-[acyl-carrier protein] + H2O (R10208, EC 4.2.1.59). Catalysed by 3-hydroxyacyl-[acyl-carrier protein] dehydratase / trans-2-decenoyl-[acyl-carrier protein] isomerase: fabA; 3-hydroxyacyl-[acyl-carrier-protein] dehydratase: fabZ.
* UDP-N-acetylmuramoyl-L-alanine <=> UDP-N-acetylmuramoyl-L-alanyl-D-glutamate. ATP + UDP-N-acetylmuramoyl-L-alanine + D-Glutamate <=> ADP + Orthophosphate + UDP-N-acetylmuramoyl-L-alanyl-D-glutamate (R02783, EC 6.3.2.9). Catalysed by UDP-N-acetylmuramoylalanine--D-glutamate ligase: murD (SPUL_0134).
* UDP-N-acetylmuramoyl-L-alanyl-gamma-D-glutamyl-L-lysine <=> UDPMurNAc(oyl-L-Ala-D-gamma-Glu-L-Lys-D-Ala-D-Ala). ATP + UDP-N-acetylmuramoyl-L-alanyl-gamma-D-glutamyl-L-lysine + D-Alanyl-D-alanine <=> ADP + Orthophosphate + UDPMurNAc(oyl-L-Ala-D-gamma-Glu-L-Lys-D-Ala-D-Ala) (R04573, EC 6.3.2.10). Catalysed by UDP-N-acetylmuramoyl-tripeptide--D-alanyl-D-alanine ligase: murF.
* UDPMurNAc(oyl-L-Ala-D-gamma-Glu-L-Lys-D-Ala-D-Ala) <=> MurAc(oyl-L-Ala-D-gamma-Glu-L-Lys-D-Ala-D-Ala)-diphospho-undecaprenol. UDPMurNAc(oyl-L-Ala-D-gamma-Glu-L-Lys-D-Ala-D-Ala) + di-trans,poly-cis-Undecaprenyl phosphate <=> UMP + MurAc(oyl-L-Ala-D-gamma-Glu-L-Lys-D-Ala-D-Ala)-diphospho-undecaprenol (R05629, EC 2.7.8.13). Catalysed by phospho-N-acetylmuramoyl-pentapeptide-transferase: mraY.
* MurAc(oyl-L-Ala-D-gamma-Glu-L-Lys-D-Ala-D-Ala)-diphospho-undecaprenol <=> Undecaprenyl-diphospho-N-acetylmuramoyl-(N-acetylglucosamine)-L-alanyl-gamma-D-glutamyl-L-lysyl-D-alanyl-D-alanine. MurAc(oyl-L-Ala-D-gamma-Glu-L-Lys-D-Ala-D-Ala)-diphospho-undecaprenol + UDP-N-acetyl-alpha-D-glucosamine <=> Undecaprenyl-diphospho-N-acetylmuramoyl-(N-acetylglucosamine)-L-alanyl-gamma-D-glutamyl-L-lysyl-D-alanyl-D-alanine + UDP (R05662, EC 2.4.1.227). Catalysed by UDP-N-acetylglucosamine--N-acetylmuramyl-(pentapeptide) pyrophosphoryl-undecaprenol N-acetylglucosamine transferase: murG.
* XTP <=> Xanthosine 5'-phosphate. XTP + H2O <=> Xanthosine 5'-phosphate + Diphosphate (R02720, EC 3.6.1.66). Catalysed by XTP/dITP diphosphohydrolase: SPUL_3105.
* Pantetheine <=> Pantetheine 4'-phosphate. ATP + Pantetheine <=> ADP + Pantetheine 4'-phosphate (R02971, EC 2.7.1.33). Catalysed by type I pantothenate kinase: coaA.
* UDP-N-acetylmuramoyl-L-alanine <=> UDP-N-acetylmuramate. ATP + UDP-N-acetylmuramate + L-Alanine <=> ADP + Orthophosphate + UDP-N-acetylmuramoyl-L-alanine (R03193, EC 6.3.2.8). Catalysed by UDP-N-acetylmuramate--alanine ligase: murC (SPUL_0137).
* O-Acetyl-L-homoserine <=> L-Cystathionine. O-Acetyl-L-homoserine + L-Cysteine <=> L-Cystathionine + Acetate (R03217, EC 2.5.1.48). Catalysed by cystathionine gamma-synthase: metB.
* 3-Hydroxyphenylacetate <=> 3,4-Dihydroxyphenylacetate. 3-Hydroxyphenylacetate + Oxygen + NADH + H+ <=> 3,4-Dihydroxyphenylacetate + NAD+ + H2O (R03299, EC 1.14.14.9). Catalysed by 4-hydroxyphenylacetate 3-monooxygenase: hpaB; flavin reductase (NADH): hpaC.
* 2',3'-Cyclic AMP <=> 3'-AMP. 2',3'-Cyclic AMP + H2O <=> 3'-AMP (R03537, EC 3.1.4.16). Catalysed by 2',3'-cyclic-nucleotide 2'-phosphodiesterase / 3'-nucleotidase: cpdB (SPUL_4395).
* 3'-AMP <=> Adenosine. 3'-AMP + H2O <=> Adenosine + Orthophosphate (R01562, EC 3.1.3.6). Catalysed by 2',3'-cyclic-nucleotide 2'-phosphodiesterase / 3'-nucleotidase: cpdB; 5'/3'-nucleotidase: surE.
* 2',3'-Cyclic UMP <=> 3'-UMP. 2',3'-Cyclic UMP + H2O <=> 3'-UMP (R03538, EC 3.1.4.16). Catalysed by 2',3'-cyclic-nucleotide 2'-phosphodiesterase / 3'-nucleotidase: cpdB.
* 3'-UMP <=> Uridine. 3'-UMP + H2O <=> Uridine + Orthophosphate (R01877, EC 3.1.3.6). Catalysed by 2',3'-cyclic-nucleotide 2'-phosphodiesterase / 3'-nucleotidase: cpdB; 5'/3'-nucleotidase: surE.
* Carbamate <=> Carbamoyl phosphate. ATP + Carbamate <=> ADP + Carbamoyl phosphate (R01395, EC 2.7.2.2, 6.3.5.5). Catalysed by carbamate kinase: arcC, SPUL_4441; carbamoyl-phosphate synthase large subunit: carB; carbamoyl-phosphate synthase small subunit: carA.
* L-Selenocysteine <=> L-Alanine + Hydrogen selenide. L-Selenocysteine + Reduced acceptor <=> Hydrogen selenide + L-Alanine + Acceptor (R03599, EC 4.4.1.16). Catalysed by cysteine desulfurase / selenocysteine lyase: sufS (SPUL_1190).
* Hydrogen selenide <=> Selenophosphoric acid. ATP + Hydrogen selenide + H2O <=> AMP + Selenophosphoric acid + Orthophosphate (R03595, EC 2.7.9.3). Catalysed by selenide, water dikinase: selD (SPUL_1111).
* Selenophosphoric acid <=> L-Selenocysteinyl-tRNA(Sec). L-Seryl-tRNA(Sec) + Selenophosphoric acid <=> L-Selenocysteinyl-tRNA(Sec) + Orthophosphate (R08219, EC 2.9.1.1). Catalysed by L-seryl-tRNA(Ser) seleniumtransferase: selA (SPUL_3882), SPUL_4419.
* Linoleate <=> Phosphatidylcholine. Phosphatidylcholine + H2O <=> 1-Acyl-sn-glycero-3-phosphocholine + Linoleate (R07064, EC 3.1.1.4). Catalysed by phospholipase A1/A2: pldA.
* Glutaminyl-tRNA <=> L-Glutamine. ATP + L-Glutamine + tRNA(Gln) <=> AMP + Diphosphate + Glutaminyl-tRNA (R03652, EC 6.1.1.18). Catalysed by glutaminyl-tRNA synthetase: glnS (SPUL_2279).
* Phylloquinone <=> Phylloquinol. Phylloquinone + NADH + H+ <=> Phylloquinol + NAD+ (R03816, EC 1.6.5.2). Catalysed by NAD(P)H dehydrogenase (quinone): wraB; NAD(P)H dehydrogenase (quinone): SPUL_4393.
* 2',3'-Cyclic CMP <=> 3'-CMP. 2',3'-Cyclic CMP + H2O <=> 3'-CMP (R03929, EC 3.1.4.16). Catalysed by 2',3'-cyclic-nucleotide 2'-phosphodiesterase / 3'-nucleotidase: cpdB.
* 3'-CMP <=> Cytidine. 3'-CMP + H2O <=> Cytidine + Orthophosphate (R02370, EC 3.1.3.6). Catalysed by 2',3'-cyclic-nucleotide 2'-phosphodiesterase / 3'-nucleotidase: cpdB; 5'/3'-nucleotidase: surE.
* 3-Hydroxyisovaleryl-CoA <=> 3-Methylcrotonyl-CoA. 3-Hydroxyisovaleryl-CoA <=> 3-Methylcrotonyl-CoA + H2O (R04137, EC 4.2.1.17). Catalysed by 3-hydroxyacyl-CoA dehydrogenase / enoyl-CoA hydratase / 3-hydroxybutyryl-CoA epimerase: yfcX; 3-hydroxyacyl-CoA dehydrogenase / enoyl-CoA hydratase / 3-hydroxybutyryl-CoA epimerase / enoyl-CoA isomerase: fadB.
* 2-Aminoethylphosphonate <=> Phosphonoacetaldehyde. 2-Aminoethylphosphonate + Pyruvate <=> Phosphonoacetaldehyde + L-Alanine (R04152, EC 2.6.1.37). Catalysed by 2-aminoethylphosphonate-pyruvate transaminase: phnW (SPUL_2536).
* alpha-D-Galactosyl-(1->4)-beta-D-galactosyl-(1->4)-beta-D-glucosyl-(1<->1)-ceramide <=> Lactosylceramide. alpha-D-Galactosyl-(1->4)-beta-D-galactosyl-(1->4)-beta-D-glucosyl-(1<->1)-ceramide + H2O <=> D-Galactose + Lactosylceramide (R03618, EC 3.2.1.22). Catalysed by alpha-galactosidase: melA.
* (2S,3S)-3-Hydroxy-2-methylbutanoyl-CoA <=> 2-Methylacetoacetyl-CoA. (2S,3S)-3-Hydroxy-2-methylbutanoyl-CoA + NAD+ <=> 2-Methylacetoacetyl-CoA + NADH + H+ (R04203, EC 1.1.1.35). Catalysed by 3-hydroxyacyl-CoA dehydrogenase / enoyl-CoA hydratase / 3-hydroxybutyryl-CoA epimerase: yfcX; 3-hydroxyacyl-CoA dehydrogenase / enoyl-CoA hydratase / 3-hydroxybutyryl-CoA epimerase / enoyl-CoA isomerase: fadB.
* (2S,3S)-3-Hydroxy-2-methylbutanoyl-CoA <=> 2-Methylbut-2-enoyl-CoA. (2S,3S)-3-Hydroxy-2-methylbutanoyl-CoA <=> 2-Methylbut-2-enoyl-CoA + H2O (R04204, EC 4.2.1.17). Catalysed by 3-hydroxyacyl-CoA dehydrogenase / enoyl-CoA hydratase / 3-hydroxybutyryl-CoA epimerase: yfcX; 3-hydroxyacyl-CoA dehydrogenase / enoyl-CoA hydratase / 3-hydroxybutyryl-CoA epimerase / enoyl-CoA isomerase: fadB.
* 2-Methylbut-2-enoyl-CoA <=> (S)-2-Methylbutanoyl-CoA. (S)-2-Methylbutanoyl-CoA + Acceptor <=> 2-Methylbut-2-enoyl-CoA + Reduced acceptor (R03172, EC 1.3.8.7). Catalysed by acyl-CoA dehydrogenase: SPUL_2111.
* L-Selenocysteine <=> L-Selenocystathionine. O-Phosphorylhomoserine + L-Selenocysteine <=> L-Selenocystathionine + Orthophosphate (R04944, EC 2.5.1.48). Catalysed by cystathionine gamma-synthase: metB.
* L-Selenocystathionine <=> Selenohomocysteine. L-Selenocystathionine + H2O <=> Selenohomocysteine + Ammonia + Pyruvate (R04941, EC 4.4.1.13). Catalysed by cysteine-S-conjugate beta-lyase: metC; cysteine-S-conjugate beta-lyase: SPUL_1365.
* Selenohomocysteine <=> L-Selenomethionine. Selenohomocysteine + 5-Methyltetrahydropteroyltri-L-glutamate <=> L-Selenomethionine + Tetrahydropteroyltri-L-glutamate (R09365, EC 2.1.1.13, 2.1.1.14). Catalysed by 5-methyltetrahydrofolate--homocysteine methyltransferase: metH; 5-methyltetrahydropteroyltriglutamate--homocysteine methyltransferase: metE.
* L-Selenomethionine <=> Selenomethionyl-tRNA(Met). ATP + L-Selenomethionine + tRNA(Met) <=> AMP + Diphosphate + Selenomethionyl-tRNA(Met) (R04773, EC 6.1.1.10). Catalysed by methionyl-tRNA synthetase: metG (SPUL_0736).
* L-Selenocysteine <=> L-Selenocystathionine. O-Succinyl-L-homoserine + L-Selenocysteine <=> L-Selenocystathionine + Succinate (R04946, EC 2.5.1.48). Catalysed by cystathionine gamma-synthase: metB.
* 2',3'-Cyclic GMP <=> Guanosine 3'-phosphate. 2',3'-Cyclic GMP + H2O <=> Guanosine 3'-phosphate (R05135, EC 3.1.4.16). Catalysed by 2',3'-cyclic-nucleotide 2'-phosphodiesterase / 3'-nucleotidase: cpdB.
* Guanosine 3'-phosphate <=> Guanosine. Guanosine 3'-phosphate + H2O <=> Guanosine + Orthophosphate (R02148, EC 3.1.3.6). Catalysed by 2',3'-cyclic-nucleotide 2'-phosphodiesterase / 3'-nucleotidase: cpdB; 5'/3'-nucleotidase: surE.
* trans-3-Chloroallyl aldehyde <=> trans-3-Chloro-2-propene-1-ol. trans-3-Chloro-2-propene-1-ol + NAD+ <=> trans-3-Chloroallyl aldehyde + NADH + H+ (R05233, EC 1.1.1.1). Catalysed by S-(hydroxymethyl)glutathione dehydrogenase / alcohol dehydrogenase: SPUL_1442; acetaldehyde dehydrogenase / alcohol dehydrogenase: adhE; alcohol dehydrogenase, propanol-preferring: adhP.
* cis-3-Chloroallyl aldehyde <=> cis-3-Chloro-2-propene-1-ol. cis-3-Chloro-2-propene-1-ol + NAD+ <=> cis-3-Chloroallyl aldehyde + NADH + H+ (R05234, EC 1.1.1.1). Catalysed by S-(hydroxymethyl)glutathione dehydrogenase / alcohol dehydrogenase: SPUL_1442; acetaldehyde dehydrogenase / alcohol dehydrogenase: adhE; alcohol dehydrogenase, propanol-preferring: adhP.
* Chloroacetic acid <=> Glycolate. Chloroacetic acid + H2O <=> Glycolate + Hydrochloric acid (R05287, EC 3.8.1.3). Catalysed by haloacetate dehalogenase: SPUL_2641.
* cis-2-Chloro-4-carboxymethylenebut-2-en-1,4-olide <=> 2-Chloromaleylacetate. cis-2-Chloro-4-carboxymethylenebut-2-en-1,4-olide + H2O <=> 2-Chloromaleylacetate (R05511, EC 3.1.1.45). Catalysed by carboxymethylenebutenolidase: dlhH.
* D-Galactarate <=> 5-Dehydro-4-deoxy-D-glucarate. D-Galactarate <=> 5-Dehydro-4-deoxy-D-glucarate + H2O (R05608, EC 4.2.1.42). Catalysed by galactarate dehydratase: garD (SPUL_3264); L-talarate/galactarate dehydratase: SPUL_3867.
* Reduced riboflavin <=> Riboflavin. Reduced riboflavin + NADP+ <=> Riboflavin + NADPH + H+ (R05707, EC 1.5.1.41). Catalysed by NAD(P)H-flavin reductase: ubiB.
* Cobalt-precorrin 3 <=> Cobalt-precorrin 4. Cobalt-precorrin 3 + S-Adenosyl-L-methionine <=> Cobalt-precorrin 4 + S-Adenosyl-L-homocysteine (R05809, EC 2.1.1.131). Catalysed by precorrin-3B C17-methyltransferase / cobalt-factor III methyltransferase: cbiH.
* D-Sorbitol <=> Sorbitol 6-phosphate. Protein N(pi)-phospho-L-histidine + D-Sorbitol <=> Protein histidine + Sorbitol 6-phosphate (R05820, EC 2.7.1.198). Catalysed by glucitol/sorbitol PTS system EIIA component: slrB (SPUL_2828); glucitol/sorbitol PTS system EIIB component: srlE (SPUL_2827).
* Sorbitol 6-phosphate <=> D-Fructose 6-phosphate. Sorbitol 6-phosphate + NAD+ <=> D-Fructose 6-phosphate + NADH + H+ (R07133, EC 1.1.1.140). Catalysed by sorbitol-6-phosphate 2-dehydrogenase: srlD (SPUL_2829).
* L-Allothreonine <=> Glycine. L-Allothreonine <=> Glycine + Acetaldehyde (R06171, EC 4.1.2.48). Catalysed by threonine aldolase: ltaA.
* Quinate <=> 3-Dehydroquinate. Quinate + NADP+ <=> 3-Dehydroquinate + NADPH + H+ (R06846, EC 1.1.1.282). Catalysed by quinate/shikimate dehydrogenase: ydiB.
* 1-(1-Alkenyl)-sn-glycero-3-phosphoethanolamine <=> O-1-Alk-1-enyl-2-acyl-sn-glycero-3-phosphoethanolamine. O-1-Alk-1-enyl-2-acyl-sn-glycero-3-phosphoethanolamine + H2O <=> 1-(1-Alkenyl)-sn-glycero-3-phosphoethanolamine + Carboxylate (R07379, EC 3.1.1.4). Catalysed by phospholipase A1/A2: pldA.
* (R)-Lipoate <=> Lipoyl-AMP. ATP + (R)-Lipoate <=> Diphosphate + Lipoyl-AMP (R07770, EC 6.3.1.20). Catalysed by lipoate---protein ligase: lplA.
* 4-Fluoromuconolactone <=> 2-Maleylacetate. 4-Fluoromuconolactone + H2O <=> 2-Maleylacetate + Hydrofluoric acid (R08121, EC 3.1.1.45). Catalysed by carboxymethylenebutenolidase: dlhH.
* FADH2 <=> FAD. FADH2 + NAD+ <=> FAD + NADH + H+ (R09748, EC 1.5.1.36). Catalysed by flavin reductase (NADH): hpaC.
* Reduced riboflavin <=> Riboflavin. Reduced riboflavin + NAD+ <=> Riboflavin + NADH + H+ (R09750, EC 1.5.1.36, 1.5.1.41). Catalysed by flavin reductase (NADH): hpaC; NAD(P)H-flavin reductase: ubiB.
* Linamarin <=> Acetone cyanohydrin. Linamarin + H2O <=> Acetone cyanohydrin + beta-D-Glucose (R10040, EC 3.2.1.21). Catalysed by beta-glucosidase: bglX.
* Biotin sulfoxide <=> Biotin. Biotin sulfoxide + NADPH + H+ <=> Biotin + NADP+ + H2O (R10127, EC 1.-.-.-). Catalysed by biotin/methionine sulfoxide reductase: bisC (SPUL_3923).
* Propane-1,2-diol <=> Hydroxyacetone. Propane-1,2-diol + NAD+ <=> Hydroxyacetone + NADH + H+ (R10717, EC 1.1.1.6). Catalysed by glycerol dehydrogenase: gldA, SPUL_4051.
* L-Allothreonine <=> L-2-Amino-3-oxobutanoic acid. L-Allothreonine + NADP+ <=> L-2-Amino-3-oxobutanoic acid + NADPH + H+ (R10851, EC 1.1.1.381). Catalysed by 3-hydroxy acid dehydrogenase / malonic semialdehyde reductase: ydfG.
* (S)-2-Aminobutanoate <=> 2-Oxobutanoate. (S)-2-Aminobutanoate + 2-Oxoglutarate <=> 2-Oxobutanoate + L-Glutamate (R10991, EC 2.6.1.42). Catalysed by branched-chain amino acid aminotransferase: ilvE.
* (S)-2-Aminobutanoate <=> gamma-L-Glutamyl-L-2-aminobutyrate. ATP + L-Glutamate + (S)-2-Aminobutanoate <=> ADP + Orthophosphate + gamma-L-Glutamyl-L-2-aminobutyrate (R10993, EC 6.3.2.2). Catalysed by glutamate---cysteine ligase: gshA.
* gamma-L-Glutamyl-L-2-aminobutyrate <=> Ophthalmate. ATP + gamma-L-Glutamyl-L-2-aminobutyrate + Glycine <=> ADP + Orthophosphate + Ophthalmate (R10994, EC 6.3.2.3). Catalysed by glutathione synthase: gshB.
* (R)-Lipoate <=> Enzyme N6-(lipoyl)lysine. ATP + (R)-Lipoate + [Lipoyl-carrier protein]-L-lysine <=> Protein N6-(lipoyl)lysine + AMP + Diphosphate (R11143, EC 6.3.1.20). Catalysed by lipoate---protein ligase: lplA.
* H. pylori KDO2-lipid IVA <=> Stearoyl-KDO2-lipid IVA. Octadecanoyl-[acyl-carrier protein] + H. pylori KDO2-lipid IVA <=> Stearoyl-KDO2-lipid IVA + Acyl-carrier protein (R12193, EC 2.3.1.-). Catalysed by Kdo2-lipid IVA lauroyltransferase/acyltransferase: htrB.
* Acyl-[acyl-carrier protein] <=> Acyl phosphate. Acyl-[acyl-carrier protein] + Orthophosphate <=> Acyl phosphate + Acyl-carrier protein (R12240, EC 2.3.1.274). Catalysed by phosphate acyltransferase: plsX (SPUL_0993).
* (R)-Lipoate <=> Lipoylprotein. ATP + (R)-Lipoate + Glycine cleavage system H <=> Lipoylprotein + AMP + Diphosphate (R12433, EC 6.3.1.20). Catalysed by lipoate---protein ligase: lplA.
* Dihydrolipoate <=> Dihydrolipoyl-AMP. ATP + Dihydrolipoate <=> Dihydrolipoyl-AMP + Diphosphate (R12434). Catalysed by lipoate---protein ligase: lplA.
* Daidzin <=> Daidzein. Daidzin + H2O <=> Daidzein + beta-D-Glucose (R13051, EC 3.2.1.21). Catalysed by beta-glucosidase: bglX.
* Acyl-[acyl-carrier protein] + Malonyl-[acyl-carrier protein] <=> 3-Oxoacyl-[acyl-carrier protein] + CO2 + Acyl-carrier protein (R02768, EC 2.3.1.179, 2.3.1.41). Catalysed by 3-oxoacyl-[acyl-carrier-protein] synthase I: fabB; 3-oxoacyl-[acyl-carrier-protein] synthase II: fabF.

Other genes on the map:
* SPUL_2229: hypothetical protein [K00424; EC 7.1.1.7]
* atpB (SPUL_3698): F-type H+-transporting ATPase subunit a [K02108]
* atpF (SPUL_3700): F-type H+-transporting ATPase subunit b [K02109]
* atpE (SPUL_3699): F-type H+-transporting ATPase subunit c [K02110]
* atpA (SPUL_3702): ATP synthase alpha subunit [K02111; EC 7.1.2.2, 7.2.2.1]
* atpD (SPUL_3704): ATP synthase beta subunit [K02112; EC 7.1.2.2, 7.2.2.1]
* atpH (SPUL_3701): F-type H+-transporting ATPase subunit delta [K02113]
* atpC (SPUL_3705): F-type H+-transporting ATPase subunit epsilon [K02114]
* atpG (SPUL_3703): F-type H+-transporting ATPase subunit gamma [K02115]
* cyoC (SPUL_2526): cytochrome o ubiquinol oxidase subunit III [K02299]
* cyoD (SPUL_2527): cytochrome o ubiquinol oxidase subunit IV [K02300]
* fucU (SPUL_2988): fuscose operon fucU protein [K02431; EC 5.1.3.29]
* nagB (SPUL_2281): glucosamine-6-phosphate isomerase [K02564; EC 3.5.99.6]
* rfaB (SPUL_3845): UDP-D-galactose:(glucosyl)LPS alpha-1,6-D-galactosyltransferase [K02840; EC 2.4.1.-]
* rfaC (SPUL_3852): lipopolysaccharide heptosyltransferase-1 [K02841; EC 2.4.99.23]
* rfaF (SPUL_3853): ADP-heptose-LPS heptosyltransferase II [K02843; EC 2.4.99.24]
* rfaG (SPUL_3842): UDP-glucose:(heptosyl)LPS alpha-1,3-glucosyltransferase [K02844; EC 2.4.1.-]
* rfaL (SPUL_3851): O-antigen ligase [K02847; EC 2.4.99.26]
* rfaP (SPUL_3843): lipopolysaccharide core biosynthesis protein [K02848; EC 2.7.1.235]
* rfaQ (SPUL_3841): lipopolysaccharide core biosynthesis protein [K02849; EC 2.4.99.25]
* rfaY (SPUL_3848): heptose II phosphotransferase [K02850; EC 2.7.1.-]
* rfaI (SPUL_3846): lipopolysaccharide 1,3-galactosyltransferase [K03278; EC 2.4.1.44]
* rfaJ (SPUL_3847): lipopolysaccharide 1,2-glucosyltransferase [K03279; EC 2.4.1.58]
* rfaK (SPUL_3850): lipopolysaccharide 1,2-n-acetylglucosaminetransferase, lipopolysaccharide 1,2-n-acetylglucosaminetransferase [K03280; EC 2.4.1.56]
* torD (SPUL_3745): TorD protein [K03533]
* ftsI (SPUL_0130): penicillin-binding protein 3 precursor [K03587; EC 3.4.16.4]
* SPUL_1653: penicillin-binding protein [K03587; EC 3.4.16.4]
* mtgA (SPUL_3336): monofunctional biosynthetic peptidoglycan transglycosylase [K03814; EC 2.4.99.28]
* ndh (SPUL_1012): NADH dehydrogenase [K03885; EC 1.6.5.9]
* mrcB (SPUL_0206): penicillin-binding protein 1b, peptidoglycan synthetase [K05365; EC 2.4.99.28, 3.4.16.4]
* mrcA (SPUL_4088): penicillin-binding protein 1A [K05366; EC 2.4.99.28, 3.4.16.4]
* pbpC (SPUL_0347): penicillin-binding protein 1C [K05367; EC 2.4.99.28]
* SPUL_1795: penicillin-binding protein [K05515; EC 3.4.16.4]
* mrdA (SPUL_2321): penicillin-binding protein 2 [K05515; EC 3.4.16.4]
* dacD (SPUL_0838): penicillin-binding protein [K07258; EC 3.4.16.4]
* dacA (SPUL_2324): D-alanine carboxypeptidase [K07258; EC 3.4.16.4]
* dacB (SPUL_3309): Penicillin-binding protein (D-alanyl-D-alanine carboxypeptidase) [K07259; EC 3.4.16.4, 3.4.21.-]
* yihQ (SPUL_3653): putative glycosyl hydrolase [K15922; EC 3.2.1.199]
* SPUL_3282: 2-(all-trans-polyprenyl)phenol 6-hydroxylase (prephenate) accessory factor UbiT [K24843]

Modules complete in this genome:
* Valine/isoleucine biosynthesis, pyruvate => valine / 2-oxobutanoate => isoleucine (M00019)
* Serine biosynthesis, glycerate-3P => serine (M00020)
* Cysteine biosynthesis, serine => cysteine (M00021)
* Shikimate pathway, phosphoenolpyruvate + erythrose-4P => chorismate (M00022)
* Tryptophan biosynthesis, chorismate => tryptophan (M00023)
* Phenylalanine biosynthesis, chorismate => phenylpyruvate => phenylalanine (M00024)
* Tyrosine biosynthesis, chorismate => HPP => tyrosine (M00025)
* Riboflavin biosynthesis, plants and bacteria, GTP => riboflavin/FMN/FAD (M00125)
* Tetrahydrofolate biosynthesis, GTP => THF (M00126)
* Fumarate reductase, prokaryotes (M00150)
* C10-C20 isoprenoid biosynthesis, bacteria (M00364)
* Histidine biosynthesis, PRPP => histidine (M00026)
* Ornithine biosynthesis, glutamate => ornithine (M00028)
* Thiamine biosynthesis, prokaryotes, AIR (+ DXP/tyrosine) => TMP/TPP (M00127)
* De novo purine biosynthesis, PRPP + glutamine => IMP (M00048)
* Adenine ribonucleotide biosynthesis, IMP => ADP,ATP (M00049)
* Guanine ribonucleotide biosynthesis, IMP => GDP,GTP (M00050)
* De novo pyrimidine biosynthesis, glutamine (+ PRPP) => UMP (M00051)
* Pyrimidine ribonucleotide biosynthesis, UMP => UDP/UTP,CDP/CTP (M00052)
* Deoxyribonucleotide biosynthesis, ADP/GDP/CDP/UDP => dATP/dGTP/dCTP/dUTP (M00053)
* beta-Oxidation, acyl-CoA synthesis (M00086)
* Polyamine biosynthesis, arginine => agmatine => putrescine => spermidine (M00133)
* KDO2-lipid A biosynthesis, Raetz pathway, LpxL-LpxM type (M00060)
* Glucuronate degradation, glucuronate => pyruvate + glyceraldehyde-3P (M00061)
* CMP-KDO biosynthesis, ribulose-5P => CMP-KDO (M00063)
* ADP-LDmanHep biosynthesis, sedoheptulose-7P => ADP-LDmanHep (M00064)
* Cytochrome bd ubiquinol oxidase (M00153)
* Histidine degradation, histidine => N-formiminoglutamate => glutamate (M00045)
* NADH:quinone oxidoreductase, prokaryotes (M00144)
* Succinate dehydrogenase, prokaryotes (M00149)
* Citrate cycle, first carbon oxidation, oxaloacetate => 2-oxoglutarate (M00010)
* Citrate cycle, second carbon oxidation, 2-oxoglutarate => oxaloacetate (M00011)
* Glyoxylate cycle (M00012)
* Glycolysis, core module involving three-carbon compounds (M00002)
* Gluconeogenesis, oxaloacetate => fructose-6P (M00003)
* Pentose phosphate pathway (Pentose phosphate cycle) (M00004)
* PRPP biosynthesis, ribose-5P => PRPP (M00005)
* Pentose phosphate pathway, oxidative phase, glucose-6P => ribulose-5P (M00006)
* Glycolysis (Embden-Meyerhof pathway), glucose => pyruvate (M00001)
* NAD biosynthesis, aspartate => quinolinate => NAD (M00115)
* Menaquinone biosynthesis, chorismate (+ polyprenyl-PP) => menaquinol (M00116)
* Ubiquinone biosynthesis, prokaryotes, chorismate (+ polyprenyl-PP) => ubiquinol (M00117)
* Glutathione biosynthesis, glutamate => glutathione (M00118)
* Pantothenate biosynthesis, valine/L-aspartate => pantothenate (M00119)
* Pentose phosphate pathway, non-oxidative phase, fructose-6P => ribose-5P (M00007)
* Entner-Doudoroff pathway, glucose-6P => glyceraldehyde-3P + pyruvate (M00008)
* Citrate cycle (TCA cycle, Krebs cycle) (M00009)
* Proline biosynthesis, glutamate => proline (M00015)
* Lysine biosynthesis, succinyl-DAP pathway, aspartate => lysine (M00016)
* Methionine biosynthesis, aspartate => homoserine => methionine (M00017)
* Threonine biosynthesis, aspartate => homoserine => threonine (M00018)
* Coenzyme A biosynthesis, pantothenate => CoA (M00120)
* Heme biosynthesis, plants and bacteria, glutamate => heme (M00121)
* Cobalamin biosynthesis, cobyrinate a,c-diamide => cobalamin (M00122)
* Biotin biosynthesis, pimeloyl-ACP/CoA => biotin (M00123)
* Pyridoxal phosphate biosynthesis, erythrose-4P => pyridoxal-P (M00124)
* Assimilatory sulfate reduction, sulfate => H2S (M00176)
* Homoprotocatechuate degradation, homoprotocatechuate => 2-oxohept-3-enedioate (M00533)
* UDP-Glc biosynthesis, Glc => UDP-Glc (M00549)
* Ascorbate degradation, ascorbate => D-xylulose-5P (M00550)
* Galactonate degradation, De Ley-Doudoroff pathway, galactonate => glycerate-3P (M00552)
* Glycine cleavage system (M00621)
* Galactose degradation, Leloir pathway, galactose => alpha-D-glucose-1P (M00632)
* Und-P-alpha-L-Ara4N biosynthesis, UDP-Glc => UDP-L-Ara4FN => Und-P-alpha-L-Ara4N (M00761)
* Cytochrome o ubiquinol oxidase (M00417)
* UDP-Gal biosynthesis, Gal => UDP-Gal (M00554)
* Dissimilatory nitrate reduction, nitrate => ammonia (M00530)
* Isoleucine biosynthesis, threonine => 2-oxobutanoate => isoleucine (M00570)
* Pimeloyl-ACP biosynthesis, BioC-BioH pathway, malonyl-ACP => pimeloyl-ACP (M00572)
* F-type ATPase, prokaryotes and chloroplasts (M00157)
* Phosphate acetyltransferase-acetate kinase pathway, acetyl-CoA => acetate (M00579)
* Fatty acid biosynthesis, elongation (M00083)
* CAM (Crassulacean acid metabolism), dark (M00168)
* Pyruvate oxidation, pyruvate => acetyl-CoA (M00307)
* beta-Oxidation (M00087)
* Phosphatidylethanolamine (PE) biosynthesis, PA => PS => PE (M00093)
* Arginine biosynthesis, ornithine => arginine (M00844)
* Siroheme biosynthesis, glutamyl-tRNA => siroheme (M00846)
* Glycogen degradation, glycogen => glucose-6P (M00855)
* dTDP-L-Rha biosynthesis, Glc-1P => dTDP-L-Rha (M00793)
* Lipoic acid biosynthesis, plants and bacteria, octanoyl-ACP => dihydrolipoyl-E2/H (M00881)
* Molybdenum cofactor biosynthesis, GTP => molybdenum cofactor (M00880)
* Pyrimidine deoxyribonucleotide biosynthesis, UDP => dTTP (M00938)
* Proline degradation, proline => glutamate (M00970)
* UDP-GlcNAc biosynthesis, prokaryotes, Fru-6P => UDP-GlcNAc (M00909)
* Thiamine salvage pathway, HMP/HET => TMP (M00899)
* Ubiquinone biosynthesis, O2-independent, prokaryotes, chorismate (+ polyprenyl-PP) => ubiquinol (M00989)
* UDP-MurNAc biosynthesis, Fru-6P => UDP-MurNAc (M00995)
* GDP-L-Fuc biosynthesis, GDP-Man => GDP-L-Fuc (M01016)
* CDP-Tyv biosynthesis, Glc-1P => CDP-Par => CDP-Tyv (M01029)
* PreQ1 biosynthesis, GTP => 7-Aminomethyl-7-deazaguanine (M00988)
* Sulfoquinovose degradation, sulfoglycolytic Embden-Meyerhof pathway, beta-sulfoquinovose => (S)-DHPS (M01049)
* UDP-ManNAcA biosynthesis, UDP-GlcNAc => UDP-ManNAcA (M01014)
* dTDP-D-Fuc4NAc biosynthesis, Glc-1P => dTDP-D-Fuc4NAc (M01025)
* Methylcitrate cycle (M00982)
* GDP-Man biosynthesis, Fru-6P => GDP-Man (M01000)

Related pathways:
* Glycolysis / Gluconeogenesis; Citrate cycle (TCA cycle); Pentose phosphate pathway; Pentose and glucuronate interconversions; Fructose and mannose metabolism; Galactose metabolism; Ascorbate and aldarate metabolism; Fatty acid biosynthesis; Fatty acid degradation; Mycolic acid biosynthesis; Ubiquinone and other terpenoid-quinone biosynthesis; Oxidative phosphorylation; Arginine biosynthesis; Purine metabolism; Pyrimidine metabolism; Alanine, aspartate and glutamate metabolism; Glycine, serine and threonine metabolism; Monobactam biosynthesis; Cysteine and methionine metabolism; Valine, leucine and isoleucine degradation; Valine, leucine and isoleucine biosynthesis; Lysine biosynthesis; Lysine degradation; Arginine and proline metabolism; Carbapenem biosynthesis; Histidine metabolism; Tyrosine metabolism; Phenylalanine metabolism; Chlorocyclohexane and chlorobenzene degradation; Benzoate degradation; Fluorobenzoate degradation; Tryptophan metabolism; Phenylalanine, tyrosine and tryptophan biosynthesis; Novobiocin biosynthesis; beta-Alanine metabolism; Taurine and hypotaurine metabolism; Phosphonate and phosphinate metabolism; Selenocompound metabolism; Cyanoamino acid metabolism; D-Amino acid metabolism; Glutathione metabolism; Starch and sucrose metabolism; Amino sugar and nucleotide sugar metabolism; Streptomycin biosynthesis; Polyketide sugar unit biosynthesis; Acarbose and validamycin biosynthesis; Lipopolysaccharide biosynthesis; Biosynthesis of various nucleotide sugars; O-Antigen repeat unit biosynthesis; Exopolysaccharide biosynthesis; Peptidoglycan biosynthesis; Teichoic acid biosynthesis; Glycerolipid metabolism; Inositol phosphate metabolism; Glycerophospholipid metabolism; Ether lipid metabolism; Sulfoquinovose metabolism; alpha-Linolenic acid metabolism; Sphingolipid metabolism; Pyruvate metabolism; Toluene degradation; Chloroalkane and chloroalkene degradation; Naphthalene degradation; Aminobenzoate degradation; Glyoxylate and dicarboxylate metabolism; Nitrotoluene degradation; Propanoate metabolism; Styrene degradation; Butanoate metabolism; C5-Branched dibasic acid metabolism; One carbon pool by folate; Methane metabolism; Carbon fixation by Calvin cycle; Other carbon fixation pathways; Thiamine metabolism; Riboflavin metabolism; Vitamin B6 metabolism; Nicotinate and nicotinamide metabolism; Pantothenate and CoA biosynthesis; Biotin metabolism; Lipoic acid metabolism; Folate biosynthesis; Porphyrin metabolism; Terpenoid backbone biosynthesis; Pinene, camphor and geraniol degradation; Nitrogen metabolism; Sulfur metabolism; Caprolactam degradation; Degradation of flavonoids; Steroid degradation; Biosynthesis of various plant secondary metabolites; Biosynthesis of unsaturated fatty acids; Biosynthesis of siderophore group nonribosomal peptides
